Reduced_model_CF_ZeLa_P4_Bio145 (LewisLabUCSD/iCHO3K): GLUTATHIONE METABOLISM
Organism: an organism or community that the file does not name
11 reactions and 14 genes.

reaction | equation | compartment | EC | gene rule | PMID
persulfide dioxygenase | h2o + o2 + s-sulfanylglutathione -> proton + reduced glutathione + sulfurous acid | mitochondrion | - | Ethe1 | -
glutathione peroxidase and catalase, mitochondria | 2 reduced glutathione + 3 hydrogen peroxide -> 4 h2o + o2 + oxidized glutathione | mitochondrion | - | Gpx4 | -
glutathione:NAD+ oxidoreductase Glutamate metabolism EC:1.8.1.7 | nicotinamide adenine dinucleotide + 2 reduced glutathione <-> proton + nicotinamide adenine dinucleotide - reduced + oxidized glutathione | mitochondrion | - | Gsr | -
glutathione peroxidase, mitochondria | 2 reduced glutathione + hydrogen peroxide -> 2 h2o + oxidized glutathione | mitochondrion | 1.11.1.9 | Gpx4 or Prdx3 or Gpx1 | -
glutathione peroxidase (e) | hydrogen peroxide + 2 reduced glutathione -> 2 h2o + oxidized glutathione | extracellular space | 1.11.1.9 | Gpx3 or Gpx6 or Gpx7 or Gpx2 or Gpx1 | -
Gamma-glutamylcysteine synthetase | atp c10h12n5o13p3 + l-glutamate(1-) + l-cysteine -> proton + phosphate + adp c10h12n5o10p2 + gamma-l-glutamyl-l-cysteine | cytosol | 6.3.2.2 | Gclc and Gclm | -
glutathione synthetase | atp c10h12n5o13p3 + glycine + gamma-l-glutamyl-l-cysteine -> proton + reduced glutathione + phosphate + adp c10h12n5o10p2 | cytosol | 6.3.2.3 | Gss | -
glutathione peroxidase | hydrogen peroxide + 2 reduced glutathione -> 2 h2o + oxidized glutathione | cytosol | - | Gpx2 or Gpx1 or Gpx4 or Gpx7 | -
glutathione:NAD+ oxidoreductase Glutamate metabolism EC:1.8.1.7 | nicotinamide adenine dinucleotide + 2 reduced glutathione <-> proton + nicotinamide adenine dinucleotide - reduced + oxidized glutathione | cytosol | - | Gsr | -
glutathione peroxidase and catalase | 3 hydrogen peroxide + 2 reduced glutathione -> 4 h2o + o2 + oxidized glutathione | cytosol | - | Gpx2 or Gpx1 or Gpx4 or Gpx7 or Cat | -
(5-L-Glutamyl)-L-amino-acid 5-glutamyltransferase (cyclizing) | gamma-l-glutamyl-l-cysteine -> l-cysteine + 5-oxoproline | cytosol | 2.3.2.4 | Ggct | -

Genes: Ethe1, Gclc, Gclm, Gpx2, Gpx1, Gpx4, Gpx7, Cat, Gpx3, Gpx6, Prdx3, Gss, Gsr, Ggct